AGORA2 Acinetobacter calcoaceticus ANC 3811: Glycerophospholipid metabolism (part 2 of 2)
Organism: Acinetobacter calcoaceticus ANC 3811
192 reactions and 57 genes.

100. isotetradecanoyl-phosphatidate cytidylyltransferase (DASYNI14), EC 2.7.7.41
   CTP + proton + 1,2-diisotetradecanoyl-sn-glycerol 3-phosphate (12-methyl-tridecanoyl, iso-C14) -> CDP-1,2-diisotetradecanoylglycerol (12-methyl-tridecanoyl, iso-C14) + Diphosphate  (cytosol)
   Genes: F935_RS04885

101. isotetradecanoyl-CDPdiacylglycerolsn-glycerol-3-phosphate 3-phosphatidyltransferase (PGSAI14), EC 2.7.8.5
   CDP-1,2-diisotetradecanoylglycerol (12-methyl-tridecanoyl, iso-C14) + Glycerol 3-phosphate -> CMP + proton + Phosphatidylglycerophosphate (12-methyltridecanoyl, iso-C14)  (cytosol)
   Genes: F935_RS13760 or WP_016139453.1

102. isotetradecanoyl-Phosphatidylglycerophosphate phosphohydrolase (PGPPI14), EC 3.1.3.27
   Water + Phosphatidylglycerophosphate (12-methyltridecanoyl, iso-C14) -> Phosphatidylglycerol (12-methyltridecanoyl, iso-C14) + hydrogenphosphate  (cytosol)
   Genes: WP_016139806.1 or F935_RS15840

103. isotetradecanoyl-CDPdiacylglycerol-serine O-phosphatidyltransferase (PSSAI14), EC 2.7.8.8
   CDP-1,2-diisotetradecanoylglycerol (12-methyl-tridecanoyl, iso-C14) + L-serine -> CMP + proton + Phosphatidylserine (12-methyl-tridecanoyl, iso-C14)  (cytosol)
   Genes: F935_RS17860 or WP_016140141.1

104. isotetradecanoyl-phosphatidylserine decarboxylase (PSDI14), EC 4.1.1.65
   proton + Phosphatidylserine (12-methyl-tridecanoyl, iso-C14) -> Carbon dioxide + Phosphatidylethanolamine (12-methyl-tridecanoyl, iso-C14)  (cytosol)
   Genes: F935_RS15905 or asd [WP_004790127.1]

105. isopentadecanoyl-glycerol-3-phosphate O-acyltransferase (G3PATI15), EC 2.3.1.15
   Glycerol 3-phosphate + proton + fa3coa,Iso-C15:0 CoA Isopentadecanoyl-CoA -> 1-isopentadecanoyl-sn-glycerol 3-phosphate (13-methyl-tetradecanoyl, iso-C15) + Coenzyme A  (cytosol)
   Genes: F935_RS17490

106. isopentadecanoyl-1-acylglycerol-3-phosphate O-acyltransferase (ACOAAGPATI15), EC 2.3.1.51
   1-isopentadecanoyl-sn-glycerol 3-phosphate (13-methyl-tetradecanoyl, iso-C15) + fa3coa,Iso-C15:0 CoA Isopentadecanoyl-CoA -> Coenzyme A + proton + 1,2-diisopentadecanoyl-sn-glycerol 3-phosphate (13-methyl-tetradecanoyl, iso-C15)  (cytosol)
   Genes: F935_RS18005 or F935_RS00315

107. isopentadecanoyl-phosphatidate cytidylyltransferase (DASYNI15), EC 2.7.7.41
   CTP + proton + 1,2-diisopentadecanoyl-sn-glycerol 3-phosphate (13-methyl-tetradecanoyl, iso-C15) -> CDP-1,2-diisopentadecanoylglycerol (13-methyl-tetradecanoyl, iso-C15) + Diphosphate  (cytosol)
   Genes: F935_RS04885

108. isopentadecanoyl-CDPdiacylglycerolsn-glycerol-3-phosphate 3-phosphatidyltransferase (PGSAI15), EC 2.7.8.5
   CDP-1,2-diisopentadecanoylglycerol (13-methyl-tetradecanoyl, iso-C15) + Glycerol 3-phosphate -> CMP + proton + Phosphatidylglycerophosphate (13-methyltetradecanoyl, iso-C15)  (cytosol)
   Genes: F935_RS13760 or WP_016139453.1

109. isopentadecanoyl-Phosphatidylglycerophosphate phosphohydrolase (PGPPI15), EC 3.1.3.27
   Water + Phosphatidylglycerophosphate (13-methyltetradecanoyl, iso-C15) -> Phosphatidylglycerol (13-methyltetradecanoyl, iso-C15) + hydrogenphosphate  (cytosol)
   Genes: WP_016139806.1 or F935_RS15840

110. isopentadecanoyl-CDPdiacylglycerol-serine O-phosphatidyltransferase (PSSAI15), EC 2.7.8.8
   CDP-1,2-diisopentadecanoylglycerol (13-methyl-tetradecanoyl, iso-C15) + L-serine -> CMP + proton + Phosphatidylserine (13-methyl-tetradecanoyl, iso-C15)  (cytosol)
   Genes: F935_RS17860 or WP_016140141.1

111. isopentadecanoyl-phosphatidylserine decarboxylase (PSDI15), EC 4.1.1.65
   proton + Phosphatidylserine (13-methyl-tetradecanoyl, iso-C15) -> Carbon dioxide + Phosphatidylethanolamine (13-methyl-tetradecanoyl, iso-C15)  (cytosol)
   Genes: F935_RS15905 or asd [WP_004790127.1]

112. isohexadecanoyl-glycerol-3-phosphate O-acyltransferase (G3PATI16), EC 2.3.1.15
   Glycerol 3-phosphate + proton + fa6coa,Iso-C16:0 CoA Isohexadecanoyl-CoA -> 1-isohexadecanoyl-sn-glycerol 3-phosphate (14-methyl-pentadecanoyl, iso-C16) + Coenzyme A  (cytosol)
   Genes: F935_RS17490

113. isohexadecanoyl-1-acylglycerol-3-phosphate O-acyltransferase (ACOAAGPATI16), EC 2.3.1.51
   1-isohexadecanoyl-sn-glycerol 3-phosphate (14-methyl-pentadecanoyl, iso-C16) + fa6coa,Iso-C16:0 CoA Isohexadecanoyl-CoA -> Coenzyme A + proton + 1,2-diisohexadecanoyl-sn-glycerol 3-phosphate (14-methyl-pentadecanoyl, iso-C16)  (cytosol)
   Genes: F935_RS00315 or F935_RS18005

114. isohexadecanoyl-phosphatidate cytidylyltransferase (DASYNI16), EC 2.7.7.41
   CTP + proton + 1,2-diisohexadecanoyl-sn-glycerol 3-phosphate (14-methyl-pentadecanoyl, iso-C16) -> CDP-1,2-diisohexadecanoylglycerol (14-methyl-pentadecanoyl, iso-C16) + Diphosphate  (cytosol)
   Genes: F935_RS04885

115. isohexadecanoyl-CDPdiacylglycerolsn-glycerol-3-phosphate 3-phosphatidyltransferase (PGSAI16), EC 2.7.8.5
   CDP-1,2-diisohexadecanoylglycerol (14-methyl-pentadecanoyl, iso-C16) + Glycerol 3-phosphate -> CMP + proton + Phosphatidylglycerophosphate (14-methylpentadecanoyl, iso-C16)  (cytosol)
   Genes: F935_RS13760 or WP_016139453.1

116. isohexadecanoyl-Phosphatidylglycerophosphate phosphohydrolase (PGPPI16), EC 3.1.3.27
   Water + Phosphatidylglycerophosphate (14-methylpentadecanoyl, iso-C16) -> Phosphatidylglycerol (14-methylpentadecanoyl, iso-C16) + hydrogenphosphate  (cytosol)
   Genes: F935_RS15840 or WP_016139806.1

117. isohexadecanoyl-CDPdiacylglycerol-serine O-phosphatidyltransferase (PSSAI16), EC 2.7.8.8
   CDP-1,2-diisohexadecanoylglycerol (14-methyl-pentadecanoyl, iso-C16) + L-serine -> CMP + proton + Phosphatidylserine (14-methyl-pentadecanoyl, iso-C16)  (cytosol)
   Genes: F935_RS17860 or WP_016140141.1

118. isohexadecanoyl-phosphatidylserine decarboxylase (PSDI16), EC 4.1.1.65
   proton + Phosphatidylserine (14-methyl-pentadecanoyl, iso-C16) -> Carbon dioxide + Phosphatidylethanolamine (14-methyl-pentadecanoyl, iso-C16)  (cytosol)
   Genes: F935_RS15905 or asd [WP_004790127.1]

119. isoheptadecanoyl-glycerol-3-phosphate O-acyltransferase (G3PATI17), EC 2.3.1.15
   Glycerol 3-phosphate + fa11coa, Iso-C17:0 CoA Isoheptadecanoyl-CoA -> 1-isoheptadecanoyl-sn-glycerol 3-phosphate (15-methyl-hexadecanoyl, iso-C17) + Coenzyme A  (cytosol)
   Genes: F935_RS17490

120. isoheptadecanoyl-1-acylglycerol-3-phosphate O-acyltransferase (ACOAAGPATI17), EC 2.3.1.51
   1-isoheptadecanoyl-sn-glycerol 3-phosphate (15-methyl-hexadecanoyl, iso-C17) + fa11coa, Iso-C17:0 CoA Isoheptadecanoyl-CoA -> Coenzyme A + 1,2-diisoheptadecanoyl-sn-glycerol 3-phosphate (15-methyl-hexadecanoyl, iso-C17)  (cytosol)
   Genes: F935_RS18005 or F935_RS00315

121. isoheptadecanoyl-phosphatidate cytidylyltransferase (DASYNI17), EC 2.7.7.41
   CTP + proton + 1,2-diisoheptadecanoyl-sn-glycerol 3-phosphate (15-methyl-hexadecanoyl, iso-C17) -> CDP-1,2-diisoheptadecanoylglycerol (15-methyl-hexadecanoyl, iso-C17) + Diphosphate  (cytosol)
   Genes: F935_RS04885

122. isoheptadecanoyl-CDPdiacylglycerolsn-glycerol-3-phosphate 3-phosphatidyltransferase (PGSAI17), EC 2.7.8.5
   CDP-1,2-diisoheptadecanoylglycerol (15-methyl-hexadecanoyl, iso-C17) + Glycerol 3-phosphate -> CMP + proton + Phosphatidylglycerophosphate (15-methyl-hexadecanoyl, iso-C17)  (cytosol)
   Genes: F935_RS13760 or WP_016139453.1

123. isoheptadecanoyl-Phosphatidylglycerophosphate phosphohydrolase (PGPPI17), EC 3.1.3.27
   Water + Phosphatidylglycerophosphate (15-methyl-hexadecanoyl, iso-C17) -> Phosphatidylglycerol (15-methyl-hexadecanoyl, iso-C17) + hydrogenphosphate  (cytosol)
   Genes: WP_016139806.1 or F935_RS15840

124. isoheptadecanoyl-CDPdiacylglycerol-serine O-phosphatidyltransferase (PSSAI17), EC 2.7.8.8
   CDP-1,2-diisoheptadecanoylglycerol (15-methyl-hexadecanoyl, iso-C17) + L-serine -> CMP + proton + Phosphatidylserine (15-methyl-hexadecanoyl, iso-C17)  (cytosol)
   Genes: F935_RS17860 or WP_016140141.1

125. isoheptadecanoyl-phosphatidylserine decarboxylase (PSDI17), EC 4.1.1.65
   proton + Phosphatidylserine (15-methyl-hexadecanoyl, iso-C17) -> Carbon dioxide + Phosphatidylethanolamine (15-methyl-hexadecanoyl, iso-C17)  (cytosol)
   Genes: asd [WP_004790127.1] or F935_RS15905

126. Glycerol-3-Phosphate Dehydrogenase (NAD) (G3PD1), EC 1.1.1.94
   Glycerol 3-phosphate + Nicotinamide adenine dinucleotide <-> Dihydroxyacetone phosphate + proton + Nicotinamide adenine dinucleotide - reduced  (cytosol)
   Genes: F935_RS03200 or F935_RS03200

127. Alkaline Phosphatase (ALKP), EC 3.1.3.1
   Dihydroxyacetone phosphate + Water -> glycerone + hydrogenphosphate  (cytosol)
   Genes: F935_RS12985

128. glycerol-3-phosphate dehydrogenase (NADP) (G3PD2), EC 1.1.1.94
   Glycerol 3-phosphate + Nicotinamide adenine dinucleotide phosphate -> Dihydroxyacetone phosphate + proton + Nicotinamide adenine dinucleotide phosphate - reduced  (cytosol)
   Genes: F935_RS03200 or F935_RS03200

129. glycerol-3-phosphate dehydrogenase (ubiquinone-8) (G3PD5), EC 1.1.99.5
   Glycerol 3-phosphate + Ubiquinone-8 -> Dihydroxyacetone phosphate + Ubiquinol-8  (cytosol)
   Genes: WP_016137271.1 or WP_016137581.1

130. glycerol-3-phosphate dehydrogenase (menaquinone-8) (G3PD6), EC 1.1.99.5
   Glycerol 3-phosphate + Menaquinone 8 -> Dihydroxyacetone phosphate + Menaquinol 8  (cytosol)
   Genes: F935_RS01440

131. glycerol-3-phosphate dehydrogenase (demethylmenaquinone-8) (G3PD7), EC 1.1.99.5
   2-Demethylmenaquinone 8 + Glycerol 3-phosphate -> 2-Demethylmenaquinol 8 + Dihydroxyacetone phosphate  (cytosol)
   Genes: F935_RS01440

132. glycerol 3 phosphate dehydrogenase FAD irreversible (G3PD8i)
   Flavin adenine dinucleotide oxidized + Glycerol 3-phosphate -> Dihydroxyacetone phosphate + Flavin adenine dinucleotide reduced  (cytosol)
   Genes: F935_RS01440 or (WP_016137271.1 or WP_016137581.1)

133. Phosphatidylserine syntase (n-C14:0) (PSSA140), EC 2.7.8.8
   CDP-1,2-ditetradecanoylglycerol + L-serine -> CMP + proton + phosphatidylserine (ditetradecanoyl, n-C14:0)  (cytosol)
   Genes: WP_016140141.1 or F935_RS17860

134. Phosphatidylserine decarboxylase (n-C14:0) (PSD140), EC 4.1.1.65
   proton + phosphatidylserine (ditetradecanoyl, n-C14:0) -> Carbon dioxide + phosphatidylethanolamine (ditetradecanoyl, n-C14:0)  (cytosol)
   Genes: F935_RS15905 or asd [WP_004790127.1]

135. N-Acyl-L-amino-acid amidohydrolase (ALAAH)
   N-Acyl-L-amino acid + Water <-> R total + proton + L-2-Amino acid  (cytosol)
   Genes: WP_016137133.1

136. 6-carboxyhexanoate-CoA ligase (CHCOAL), EC 6.2.1.14
   ATP + Coenzyme A + Pimelate -> AMP + Pimeloyl-CoA + Diphosphate  (cytosol)

137. diacylglycerol kinase (n-C12:0) (DAGK120), EC 2.7.1.107
   1,2-Diacyl-sn-glycerol (didodecanoyl, n-C12:0) + ATP -> ADP + proton + 1,2-didodecanoyl-sn-glycerol 3-phosphate  (cytosol)
   Genes: WP_016137277.1 or F935_RS01475

138. diacylglycerol kinase (n-C14:0) (DAGK140), EC 2.7.1.107
   1,2-Diacyl-sn-glycerol (ditetradecanoyl, n-C14:0) + ATP -> ADP + proton + 1,2-ditetradecanoyl-sn-glycerol 3-phosphate  (cytosol)
   Genes: WP_016137277.1 or F935_RS01475

139. diacylglycerol kinase (n-C14:1) (DAGK141), EC 2.7.1.107
   1,2-Diacyl-sn-glycerol (ditetradec-7-enoyl, n-C14:1) + ATP -> ADP + proton + 1,2-ditetradec-7-enoyl-sn-glycerol 3-phosphate  (cytosol)
   Genes: WP_016137277.1 or F935_RS01475

140. diacylglycerol kinase (n-C16:0) (DAGK160), EC 2.7.1.107
   1,2-Diacyl-sn-glycerol (dihexadecanoyl, n-C16:0) + ATP -> ADP + proton + 1,2-dihexadecanoyl-sn-glycerol 3-phosphate  (cytosol)
   Genes: F935_RS01475 or WP_016137277.1

141. diacylglycerol kinase (n-C16:1) (DAGK161), EC 2.7.1.107
   1,2-Diacyl-sn-glycerol (dihexadec-9-enoyl, n-C16:1) + ATP -> ADP + proton + 1,2-dihexadec-9-enoyl-sn-glycerol 3-phosphate  (cytosol)
   Genes: WP_016137277.1 or F935_RS01475

142. diacylglycerol kinase (n-C18:0) (DAGK180), EC 2.7.1.107
   1,2-Diacyl-sn-glycerol (dioctadecanoyl, n-C18:0) + ATP -> ADP + proton + 1,2-dioctadecanoyl-sn-glycerol 3-phosphate  (cytosol)
   Genes: WP_016137277.1 or F935_RS01475

143. diacylglycerol kinase (n-C18:1) (DAGK181), EC 2.7.1.107
   1,2-Diacyl-sn-glycerol (dioctadec-11-enoyl, n-C18:1) + ATP -> ADP + proton + 1,2-dioctadec-11-enoyl-sn-glycerol 3-phosphate  (cytosol)
   Genes: F935_RS01475 or WP_016137277.1

144. Glycerophosphodiester Phosphodiesterase (Glycerophosphocholine) (GPDDA1), EC 3.1.4.2, 3.1.4.46
   sn-Glycero-3-phosphocholine + Water -> Choline + Glycerol 3-phosphate + proton  (cytosol)
   Genes: F935_RS00970 or F935_RS14345 or F935_RS01485

145. Choline dehydrogenase (NADP) (CHOLDH)
   Choline + Nicotinamide adenine dinucleotide phosphate <-> betaine aldehyde + proton + Nicotinamide adenine dinucleotide phosphate - reduced  (cytosol)
   Genes: F935_RS04190 or F935_RS04550 or F935_RS05880 or F935_RS02560 or F935_RS00140 or F935_RS15630

146. Phosphatidylcholine:Sterol O-Acyltransferase (HMR_0634), EC 2.3.1.43
   cholesterol + Phosphatidylcholine -> lysophosphatidylcholine + cholesterol ester  (cytosol)
   Genes: WP_016139088.1 or F935_RS11530

147. Lysolecithin 2,3-acylmutase (LPCHOL23AM)
   2-Acyl-Sn-Glycero-3-Phosphocholine <-> lysophosphatidylcholine  (cytosol)
   Genes: F935_RS16200 or WP_016139871.1

148. anteisoheptadecanoyl-Diacylglycerol kinase (IAHDGK), EC 2.7.1.107
   1,2-Dianteisoheptadecanoyl-sn-glycerol + ATP -> ADP + proton + 1,2-dianteisoheptadecanoyl-sn-glycerol 3-phosphate (14-methyl-hexadecanoyl, anteiso-C17)  (cytosol)
   Genes: F935_RS01475 or WP_016137277.1

149. anteisopentadecanoyl-Diacylglycerol kinase (IAPDGK), EC 2.7.1.107
   1,2-Dianteisopentadecanoyl-sn-glycerol + ATP -> ADP + proton + 1,2-dianteisopentadecanoyl-sn-glycerol 3-phosphate (12-methyl-tetradecanoyl, anteiso-C15)  (cytosol)
   Genes: WP_016137277.1 or F935_RS01475

150. isoheptadecanoyl-Diacylglycerol kinase (IHDGK), EC 2.7.1.107
   1,2-Diisoheptadecanoyl-sn-glycerol + ATP -> ADP + proton + 1,2-diisoheptadecanoyl-sn-glycerol 3-phosphate (15-methyl-hexadecanoyl, iso-C17)  (cytosol)
   Genes: WP_016137277.1 or F935_RS01475

151. isohexadecanoyl-Diacylglycerol kinase (IHXDGK), EC 2.7.1.107
   1,2-Diisohexadecanoyl-sn-glycerol + ATP -> ADP + proton + 1,2-diisohexadecanoyl-sn-glycerol 3-phosphate (14-methyl-pentadecanoyl, iso-C16)  (cytosol)
   Genes: WP_016137277.1 or F935_RS01475

152. isopentadecanoyl-Diacylglycerol kinase (IPDGK), EC 2.7.1.107
   1,2-Diisopentadecanoyl-sn-glycerol + ATP -> ADP + proton + 1,2-diisopentadecanoyl-sn-glycerol 3-phosphate (13-methyl-tetradecanoyl, iso-C15)  (cytosol)
   Genes: F935_RS01475 or WP_016137277.1

153. isotetradecanoyl-Diacylglycerol kinase (ITDGK), EC 2.7.1.107
   1,2-Diisotetradecanoyl-sn-glycerol + ATP -> ADP + proton + 1,2-diisotetradecanoyl-sn-glycerol 3-phosphate (12-methyl-tridecanoyl, iso-C14)  (cytosol)
   Genes: F935_RS01475 or WP_016137277.1

154. Lysophospholipase L1 (2-acylglycerophosphoethanolamine, n-C12:0) (LPLIPAL1E120), EC 3.1.1.5
   1-Acyl-sn-glycero-3-phosphoethanolamine (n-C12:0) + Water -> laurate + sn-Glycero-3-phosphoethanolamine + proton  (cytosol)
   Genes: F935_RS02715 or F935_RS02920 or F935_RS04185 or F935_RS04585

155. Glycerophosphodiester phosphodiesterase (Glycerophosphoethanolamine) (GPDDA2), EC 3.1.4.46
   sn-Glycero-3-phosphoethanolamine + Water -> Ethanolamine + Glycerol 3-phosphate + proton  (cytosol)
   Genes: F935_RS00970 or F935_RS14345 or F935_RS01485

156. Lysophospholipase L1 (2-acylglycerophosphoethanolamine, n-C14:0) (LPLIPAL1E140), EC 3.1.1.5
   1-Acyl-sn-glycero-3-phosphoethanolamine (n-C14:0) + Water -> sn-Glycero-3-phosphoethanolamine + proton + tetradecanoate (n-C14:0)  (cytosol)
   Genes: F935_RS04185 or F935_RS04585 or F935_RS02920 or F935_RS02715

157. Lysophospholipase L1 (2-acylglycerophosphoethanolamine, n-C14:1) (LPLIPAL1E141), EC 3.1.1.5
   1-Acyl-sn-glycero-3-phosphoethanolamine (n-C14:1) + Water -> sn-Glycero-3-phosphoethanolamine + proton + tetradecenoate (n-C14:1)  (cytosol)
   Genes: F935_RS02920 or F935_RS02715 or F935_RS04185 or F935_RS04585

158. Lysophospholipase L1 (2-acylglycerophosphoethanolamine, n-C16:0) (LPLIPAL1E160), EC 3.1.1.5
   1-Acyl-sn-glycero-3-phosphoethanolamine (n-C16:0) + Water -> sn-Glycero-3-phosphoethanolamine + proton + Hexadecanoate (n-C16:0)  (cytosol)
   Genes: F935_RS04185 or F935_RS04585 or F935_RS02920 or F935_RS02715

159. Lysophospholipase L1 (2-acylglycerophosphoethanolamine, n-C16:1) (LPLIPAL1E161), EC 3.1.1.5
   1-Acyl-sn-glycero-3-phosphoethanolamine (n-C16:1) + Water -> sn-Glycero-3-phosphoethanolamine + proton + Hexadecenoate (n-C16:1)  (cytosol)
   Genes: F935_RS04585 or F935_RS04185 or F935_RS02715 or F935_RS02920

160. Lysophospholipase L1 (2-acylglycerophosphoethanolamine, n-C18:0) (LPLIPAL1E180), EC 3.1.1.5
   1-Acyl-sn-glycero-3-phosphoethanolamine (n-C18:0) + Water -> sn-Glycero-3-phosphoethanolamine + proton + octadecanoate (n-C18:0)  (cytosol)
   Genes: F935_RS02715 or F935_RS02920 or F935_RS04585 or F935_RS04185

161. Lysophospholipase L1 (2-acylglycerophosphoethanolamine, n-C18:1) (LPLIPAL1E181), EC 3.1.1.5
   1-Acyl-sn-glycero-3-phosphoethanolamine (n-C18:1) + Water -> sn-Glycero-3-phosphoethanolamine + proton + octadecenoate (n-C18:1)  (cytosol)
   Genes: F935_RS02715 or F935_RS02920 or F935_RS04585 or F935_RS04185

162. Lysophospholipase L1 (2-acylglycerophosphoglycerol, n-C12:0) (LPLIPAL1G120), EC 3.1.1.5
   1-Acyl-sn-glycero-3-phosphoglycerol (n-C12:0) + Water -> laurate + Glycerophosphoglycerol + proton  (cytosol)
   Genes: F935_RS02715 or F935_RS02920 or F935_RS04585 or F935_RS04185

163. Glycerophosphodiester phosphodiesterase (Glycerophosphoglycerol) (GPDDA4), EC 3.1.4.46
   Glycerophosphoglycerol + Water -> Glycerol 3-phosphate + Glycerol + proton  (cytosol)
   Genes: F935_RS01485 or F935_RS14345 or F935_RS00970

164. Lysophospholipase L1 (2-acylglycerophosphoglycerol, n-C14:0) (LPLIPAL1G140), EC 3.1.1.5
   1-Acyl-sn-glycero-3-phosphoglycerol (n-C14:0) + Water -> Glycerophosphoglycerol + proton + tetradecanoate (n-C14:0)  (cytosol)
   Genes: F935_RS04585 or F935_RS04185 or F935_RS02920 or F935_RS02715

165. Lysophospholipase L1 (2-acylglycerophosphoglycerol, n-C14:1) (LPLIPAL1G141), EC 3.1.1.5
   1-Acyl-sn-glycero-3-phosphoglycerol (n-C14:1) + Water -> Glycerophosphoglycerol + proton + tetradecenoate (n-C14:1)  (cytosol)
   Genes: F935_RS04585 or F935_RS04185 or F935_RS02920 or F935_RS02715

166. Lysophospholipase L1 (2-acylglycerophosphoglycerol, n-C16:0) (LPLIPAL1G160), EC 3.1.1.5
   1-Acyl-sn-glycero-3-phosphoglycerol (n-C16:0) + Water -> Glycerophosphoglycerol + proton + Hexadecanoate (n-C16:0)  (cytosol)
   Genes: F935_RS04185 or F935_RS04585 or F935_RS02920 or F935_RS02715

167. Lysophospholipase L1 (2-acylglycerophosphoglycerol, n-C16:1) (LPLIPAL1G161), EC 3.1.1.5
   1-Acyl-sn-glycero-3-phosphoglycerol (n-C16:1) + Water -> Glycerophosphoglycerol + proton + Hexadecenoate (n-C16:1)  (cytosol)
   Genes: F935_RS02920 or F935_RS02715 or F935_RS04185 or F935_RS04585

168. Lysophospholipase L1 (2-acylglycerophosphoglycerol, n-C18:0) (LPLIPAL1G180), EC 3.1.1.5
   1-Acyl-sn-glycero-3-phosphoglycerol (n-C18:0) + Water -> Glycerophosphoglycerol + proton + octadecanoate (n-C18:0)  (cytosol)
   Genes: F935_RS02715 or F935_RS02920 or F935_RS04185 or F935_RS04585

169. Lysophospholipase L1 (2-acylglycerophosphoglycerol, n-C18:1) (LPLIPAL1G181), EC 3.1.1.5
   1-Acyl-sn-glycero-3-phosphoglycerol (n-C18:1) + Water -> Glycerophosphoglycerol + proton + octadecenoate (n-C18:1)  (cytosol)
   Genes: F935_RS04585 or F935_RS04185 or F935_RS02920 or F935_RS02715

170. Lysophospholipase L2 (2-acylglycerophosphotidate, n-C12:0) (LPLIPAL2A120), EC 3.1.1.5
   2-dodecanoyl-sn-glycerol 3-phosphate + Water -> laurate + Glycerol 3-phosphate + 2 proton  (cytosol)
   Genes: F935_RS02920 or F935_RS02715 or F935_RS04585 or F935_RS04185

171. Lysophospholipase L2 (2-acylglycerophosphotidate, n-C14:0) (LPLIPAL2A140), EC 3.1.1.5
   2-tetradecanoyl-sn-glycerol 3-phosphate + Water -> Glycerol 3-phosphate + 2 proton + tetradecanoate (n-C14:0)  (cytosol)
   Genes: F935_RS02920 or F935_RS02715 or F935_RS04185 or F935_RS04585

172. Lysophospholipase L2 (2-acylglycerophosphotidate, n-C14:1) (LPLIPAL2A141), EC 3.1.1.5
   2-tetradec-7-enoyl-sn-glycerol 3-phosphate + Water -> Glycerol 3-phosphate + 2 proton + tetradecenoate (n-C14:1)  (cytosol)
   Genes: F935_RS02715 or F935_RS02920 or F935_RS04185 or F935_RS04585

173. Lysophospholipase L2 (2-acylglycerophosphotidate, n-C16:0) (LPLIPAL2A160), EC 3.1.1.5
   2-hexadecanoyl-sn-glycerol 3-phosphate + Water -> Glycerol 3-phosphate + 2 proton + Hexadecanoate (n-C16:0)  (cytosol)
   Genes: F935_RS04185 or F935_RS04585 or F935_RS02920 or F935_RS02715

174. Lysophospholipase L2 (2-acylglycerophosphotidate, n-C16:1) (LPLIPAL2A161), EC 3.1.1.5
   2-hexadec-9-enoyl-sn-glycerol 3-phosphate + Water -> Glycerol 3-phosphate + 2 proton + Hexadecenoate (n-C16:1)  (cytosol)
   Genes: F935_RS04185 or F935_RS04585 or F935_RS02920 or F935_RS02715

175. Lysophospholipase L2 (2-acylglycerophosphotidate, n-C18:0) (LPLIPAL2A180), EC 3.1.1.5
   2-octadecanoyl-sn-glycerol 3-phosphate + Water -> Glycerol 3-phosphate + 2 proton + octadecanoate (n-C18:0)  (cytosol)
   Genes: F935_RS02920 or F935_RS02715 or F935_RS04585 or F935_RS04185

176. Lysophospholipase L2 (2-acylglycerophosphotidate, n-C18:1) (LPLIPAL2A181), EC 3.1.1.5
   2-octadec-11-enoyl-sn-glycerol 3-phosphate + Water -> Glycerol 3-phosphate + 2 proton + octadecenoate (n-C18:1)  (cytosol)
   Genes: F935_RS02715 or F935_RS02920 or F935_RS04585 or F935_RS04185

177. Lysophospholipase L2 (2-acylglycerophosphoethanolamine, n-C12:0) (LPLIPAL2E120), EC 3.1.1.5
   2-Acyl-sn-glycero-3-phosphoethanolamine (n-C12:0) + Water -> laurate + sn-Glycero-3-phosphoethanolamine + proton  (cytosol)
   Genes: F935_RS04585 or F935_RS04185 or F935_RS02715 or F935_RS02920

178. Lysophospholipase L2 (2-acylglycerophosphoethanolamine, n-C14:0) (LPLIPAL2E140), EC 3.1.1.5
   2-Acyl-sn-glycero-3-phosphoethanolamine (n-C14:0) + Water -> sn-Glycero-3-phosphoethanolamine + proton + tetradecanoate (n-C14:0)  (cytosol)
   Genes: F935_RS02715 or F935_RS02920 or F935_RS04185 or F935_RS04585

179. Lysophospholipase L2 (2-acylglycerophosphoethanolamine, n-C14:1) (LPLIPAL2E141), EC 3.1.1.5
   2-Acyl-sn-glycero-3-phosphoethanolamine (n-C14:1) + Water -> sn-Glycero-3-phosphoethanolamine + proton + tetradecenoate (n-C14:1)  (cytosol)
   Genes: F935_RS02715 or F935_RS02920 or F935_RS04585 or F935_RS04185

180. Lysophospholipase L2 (2-acylglycerophosphoethanolamine, n-C16:0) (LPLIPAL2E160), EC 3.1.1.5
   2-Acyl-sn-glycero-3-phosphoethanolamine (n-C16:0) + Water -> sn-Glycero-3-phosphoethanolamine + proton + Hexadecanoate (n-C16:0)  (cytosol)
   Genes: F935_RS02920 or F935_RS02715 or F935_RS04585 or F935_RS04185

181. Lysophospholipase L2 (2-acylglycerophosphoethanolamine, n-C16:1) (LPLIPAL2E161), EC 3.1.1.5
   2-Acyl-sn-glycero-3-phosphoethanolamine (n-C16:1) + Water -> sn-Glycero-3-phosphoethanolamine + proton + Hexadecenoate (n-C16:1)  (cytosol)
   Genes: F935_RS04185 or F935_RS04585 or F935_RS02715 or F935_RS02920

182. Lysophospholipase L2 (2-acylglycerophosphoethanolamine, n-C18:0) (LPLIPAL2E180), EC 3.1.1.5
   2-Acyl-sn-glycero-3-phosphoethanolamine (n-C18:0) + Water -> sn-Glycero-3-phosphoethanolamine + proton + octadecanoate (n-C18:0)  (cytosol)
   Genes: F935_RS04585 or F935_RS04185 or F935_RS02920 or F935_RS02715

183. Lysophospholipase L2 (2-acylglycerophosphoethanolamine, n-C18:1) (LPLIPAL2E181), EC 3.1.1.5
   2-Acyl-sn-glycero-3-phosphoethanolamine (n-C18:1) + Water -> sn-Glycero-3-phosphoethanolamine + proton + octadecenoate (n-C18:1)  (cytosol)
   Genes: F935_RS04585 or F935_RS04185 or F935_RS02715 or F935_RS02920

184. Lysophospholipase L2 (2-acylglycerophosphoglycerol, n-C12:0) (LPLIPAL2G120), EC 3.1.1.5
   2-Acyl-sn-glycero-3-phosphoglycerol (n-C12:0) + Water -> laurate + Glycerophosphoglycerol + proton  (cytosol)
   Genes: F935_RS04585 or F935_RS04185 or F935_RS02715 or F935_RS02920

185. Lysophospholipase L2 (2-acylglycerophosphoglycerol, n-C14:0) (LPLIPAL2G140), EC 3.1.1.5
   2-Acyl-sn-glycero-3-phosphoglycerol (n-C14:0) + Water -> Glycerophosphoglycerol + proton + tetradecanoate (n-C14:0)  (cytosol)
   Genes: F935_RS02920 or F935_RS02715 or F935_RS04185 or F935_RS04585

186. Lysophospholipase L2 (2-acylglycerophosphoglycerol, n-C14:1) (LPLIPAL2G141), EC 3.1.1.5
   2-Acyl-sn-glycero-3-phosphoglycerol (n-C14:1) + Water -> Glycerophosphoglycerol + proton + tetradecenoate (n-C14:1)  (cytosol)
   Genes: F935_RS04585 or F935_RS04185 or F935_RS02920 or F935_RS02715

187. Lysophospholipase L2 (2-acylglycerophosphoglycerol, n-C16:0) (LPLIPAL2G160), EC 3.1.1.5
   2-Acyl-sn-glycero-3-phosphoglycerol (n-C16:0) + Water -> Glycerophosphoglycerol + proton + Hexadecanoate (n-C16:0)  (cytosol)
   Genes: F935_RS04185 or F935_RS04585 or F935_RS02715 or F935_RS02920

188. Lysophospholipase L2 (2-acylglycerophosphoglycerol, n-C16:1) (LPLIPAL2G161), EC 3.1.1.5
   2-Acyl-sn-glycero-3-phosphoglycerol (n-C16:1) + Water -> Glycerophosphoglycerol + proton + Hexadecenoate (n-C16:1)  (cytosol)
   Genes: F935_RS02715 or F935_RS02920 or F935_RS04185 or F935_RS04585

189. Lysophospholipase L2 (2-acylglycerophosphoglycerol, n-C18:0) (LPLIPAL2G180), EC 3.1.1.5
   2-Acyl-sn-glycero-3-phosphoglycerol (n-C18:0) + Water -> Glycerophosphoglycerol + proton + octadecanoate (n-C18:0)  (cytosol)
   Genes: F935_RS04185 or F935_RS04585 or F935_RS02920 or F935_RS02715

190. Lysophospholipase L2 (2-acylglycerophosphoglycerol, n-C18:1) (LPLIPAL2G181), EC 3.1.1.5
   2-Acyl-sn-glycero-3-phosphoglycerol (n-C18:1) + Water -> Glycerophosphoglycerol + proton + octadecenoate (n-C18:1)  (cytosol)
   Genes: F935_RS02920 or F935_RS02715 or F935_RS04585 or F935_RS04185

191. CTP:N-methylethanolamine-phosphate cytidylyltransferase (MEAPCT)
   N-methylethanolaminium phosphate(1-) + CTP + proton <-> CDP-N-methylethanolamine + Diphosphate  (cytosol)
   Genes: F935_RS05315 or WP_016137958.1

192. Serine-phosphoethanolamine ethanolaminephosphohydrolase (SERPEAPH)
   Water + Serine phosphoethanolamine <-> O-phosphonatoethanaminium(1-) + proton + L-serine  (cytosol)
   Genes: F935_RS14075